Model Exported from COBRA Toolbox (hongzhonglu/yeast_GEM_multi_omics_analysis): Glycolysis / gluconeogenesis
Organism: Saccharomyces cerevisiae S288C
26 reactions and 42 genes.

1. mitochondrial alcohol dehydrogenase (r_0165)
   acetaldehyde + H+ + NADH => ethanol + NAD  (cytoplasm)
   Genes: ADH4 [YGL256W] or ADH3 [YMR083W]

2. aldehyde dehydrogenase (acetylaldehyde, NAD) (r_0174)
   acetaldehyde + H2O + NAD => acetate + 2 H+ + NADH  (cytoplasm)
   Genes: ALD4 [YOR374W]

3. D-fructose 1-phosphate D-glyceraldehyde-3-phosphate-lyase (r_0322)
   D-fructose 1-phosphate <=> D-glyceraldehyde + dihydroxyacetone phosphate  (cytoplasm)
   Genes: FBA1 [YKL060C]

4. fructose-bisphosphate aldolase (r_0450)
   D-fructose 1,6-bisphosphate <=> dihydroxyacetone phosphate + glyceraldehyde 3-phosphate  (cytoplasm)
   Genes: FBA1 [YKL060C]

5. sedoheptulose 1,7-bisphosphate D-glyceraldehyde-3-phosphate-lyase (r_0990)
   sedoheptulose 1,7-bisphosphate <=> D-erythrose 4-phosphate + dihydroxyacetone phosphate  (cytoplasm)
   Genes: FBA1 [YKL060C]

6. triose-phosphate isomerase (r_1054)
   dihydroxyacetone phosphate <=> glyceraldehyde 3-phosphate  (cytoplasm)
   Genes: TPI1 [YDR050C]

7. glyceraldehyde-3-phosphate dehydrogenase (r_0486)
   glyceraldehyde 3-phosphate + NAD + phosphate <=> 1,3-bisphospho-D-glycerate + H+ + NADH  (cytoplasm)
   Genes: TDH3 [YGR192C] or TDH1 [YJL052W] or TDH2 [YJR009C]

8. diphosphoglyceromutase (r_0356)
   1,3-bisphospho-D-glycerate <=> 2,3-bisphospho-D-glyceric acid + H+  (cytoplasm)
   Genes: GPM1 [YKL152C]

9. phosphoglycerate kinase (r_0892)
   1,3-bisphospho-D-glycerate + ADP <=> 3-phosphonato-D-glycerate(3-) + ATP  (cytoplasm)
   Genes: PGK1 [YCR012W]

10. phosphoglycerate mutase (r_0893)
   3-phosphonato-D-glycerate(3-) <=> 2-phospho-D-glyceric acid  (cytoplasm)
   Genes: YOR283W or GPM1 [YKL152C]

11. enolase (r_0366)
   2-phospho-D-glyceric acid <=> H2O + phosphoenolpyruvate  (cytoplasm)
   Genes: ERR2 [YPL281C] or ENO1 [YGR254W] or ENO2 [YHR174W] or ERR3 [YMR323W] or ERR1 [YOR393W]

12. pyruvate kinase (r_0962)
   ADP + H+ + phosphoenolpyruvate => ATP + pyruvate  (cytoplasm)
   Genes: CDC19 [YAL038W] or PYK2 [YOR347C]

13. pyruvate decarboxylase (r_0959)
   H+ + pyruvate => acetaldehyde + CO2  (cytoplasm)
   Genes: PDC6 [YGR087C] or PDC1 [YLR044C] or PDC5 [YLR134W]

14. aldehyde dehydrogenase (acetaldehyde, NADP) (r_0173)
   acetaldehyde + H2O + NADP(+) => acetate + 2 H+ + NADPH  (cytoplasm)
   Genes: ALD6 [YPL061W]

15. pyruvate decarboxylase (acetoin-forming) (r_0960)
   acetaldehyde + H+ + pyruvate => (R)-acetoin + CO2  (cytoplasm)
   Genes: PDC6 [YGR087C] or PDC1 [YLR044C] or PDC5 [YLR134W]

16. alcohol dehydrogenase, (acetaldehyde to ethanol) (r_2115)
   acetaldehyde + H+ + NADH => ethanol + NAD  (cytoplasm)
   Genes: ADH5 [YBR145W] or ADH1 [YOL086C]

17. acetaldehyde dehydrogenase (r_2116)
   acetaldehyde + H2O + NAD => acetate + 2 H+ + NADH  (cytoplasm)
   Genes: HFD1 [YMR110C] or ALD2 [YMR170C] or ALD5 [YER073W] or ALD4 [YOR374W]
   Note: MetaNetX ID curated (PR #220) | KEGG ID curated (PR #220) | model.S(601,851) curated (PR #222)

18. hexokinase (D-fructose:ATP) (r_0533)
   ATP + D-fructose => ADP + D-fructose 6-phosphate + H+  (cytoplasm)
   Genes: NGK1 [YLR446W] or HXK1 [YFR053C] or HXK2 [YGL253W]

19. glucose-6-phosphate isomerase (r_0467)
   D-glucose 6-phosphate <=> D-fructose 6-phosphate  (cytoplasm)
   Genes: PGI1 [YBR196C]
   Note: alternative MetaNetX ID MNXR130328 (PR #220)

20. phosphofructokinase (r_0886)
   ATP + D-fructose 6-phosphate => ADP + D-fructose 1,6-bisphosphate + H+  (cytoplasm)
   Genes: PFK1 [YGR240C] and PFK2 [YMR205C]

21. hexokinase (D-glucose:ATP) (r_0534)
   ATP + D-glucose => ADP + D-glucose 6-phosphate + H+  (cytoplasm)
   Genes: NGK1 [YLR446W] or GLK1 [YCL040W] or HXK1 [YFR053C] or HXK2 [YGL253W] or EMI2 [YDR516C]

22. hexokinase (D-mannose:ATP) (r_0535)
   ATP + D-mannose => ADP + D-mannose 6-phosphate + H+  (cytoplasm)
   Genes: NGK1 [YLR446W] or HXK1 [YFR053C] or HXK2 [YGL253W]

23. pyruvate dehydrogenase (r_0961)
   CoA + NAD + pyruvate => acetyl-CoA + CO2 + NADH  (cytoplasm)
   Genes: PDB1 [YBR221C] and PDA1 [YER178W] and LPD1 [YFL018C] and PDX1 [YGR193C] and LAT1 [YNL071W]

24. alpha-D-Glucose 6-phosphate ketol-isomerase (r_4288)
   alpha-D-Glucose 6-phosphate <=> beta-D-Glucose 6-phosphate  (cytoplasm)
   Genes: YMR099C
   Note: added after new annotation (PR #142)

25. phosphofructokinase (s7p) (r_0887)
   ATP + sedoheptulose 7-phosphate => ADP + H+ + sedoheptulose 1,7-bisphosphate  (cytoplasm)
   Genes: PFK1 [YGR240C] and PFK2 [YMR205C]

26. sedoheptulose bisphosphatase (r_2126)
   H2O + sedoheptulose 1,7-bisphosphate => phosphate + sedoheptulose 7-phosphate  (cytoplasm)
   Genes: SHB17 [YKR043C]
   Note: model.S(610,855) curated (PR #222)